AGORA2 Acinetobacter baumannii AB 2008 15 70: Terpenoid backbone biosynthesis
Organism: Acinetobacter baumannii AB 2008 15 70
14 reactions and 8 genes.

1. 1-deoxy-D-xylulose 5-phosphate synthase (DXPS), EC 4.1.3.37
   Glyceraldehyde 3-phosphate + H+ + Pyruvate => CO2 + 1-deoxy-D-xylulose 5-phosphate  (cytosol)
   Genes: 1221259.3.2777.peg

2. 1-deoxy-D-xylulose reductoisomerase, reversible (DXPRIr), EC 1.1.1.267
   1-deoxy-D-xylulose 5-phosphate + H+ + NADPH <=> 2-C-methyl-D-erythritol 4-phosphate + NADP+  (cytosol)
   Genes: B755_RS0114625

3. 2-C-methyl-D-erythritol 4-phosphate cytidylyltransferase (MEPCT), EC 2.7.7.60
   2-C-methyl-D-erythritol 4-phosphate + CTP + H+ => 4-(cytidine 5-diphospho)-2-C-methyl-D-erythritol + Diphosphate  (cytosol)
   Genes: B755_RS0106175

4. 4-(cytidine 5-diphospho)-2-C-methyl-D-erythritol kinase (CDPMEK), EC 2.7.1.148
   4-(cytidine 5-diphospho)-2-C-methyl-D-erythritol + ATP => 2-phospho-4-(cytidine 5-diphospho)-2-C-methyl-D-erythritol + ADP + H+  (cytosol)
   Genes: B755_RS0112635

5. 2-C-methyl-D-erythritol 2,4-cyclodiphosphate synthase (MECDPS), EC 4.6.1.12
   2-phospho-4-(cytidine 5-diphospho)-2-C-methyl-D-erythritol => 2-C-methyl-D-erythritol 2,4-cyclodiphosphate + CMP  (cytosol)
   Genes: B755_RS0114565

6. 2C-methyl-D-erythritol 2,4 cyclodiphosphate dehydratase (MECDPDH2), EC 1.17.7.1
   2-C-methyl-D-erythritol 2,4-cyclodiphosphate + NADH => 1-hydroxy-2-methyl-2-(E)-butenyl 4-diphosphate + H2O + NAD+  (cytosol)
   Genes: B755_RS0103030

7. 1-hydroxy-2-methyl-2-(E)-butenyl 4-diphosphate reductase (dmpp) (DMPPS), EC 1.17.1.2
   1-hydroxy-2-methyl-2-(E)-butenyl 4-diphosphate + H+ + NADH => Dimethylallyl diphosphate + H2O + NAD+  (cytosol)
   Genes: B755_RS0113850

8. 4-hydroxy-3-methylbut-2-enyl diphosphate reductase (NADP), reversible (DMPPS2r), EC 1.17.1.2
   1-hydroxy-2-methyl-2-(E)-butenyl 4-diphosphate + H+ + NADPH <=> Dimethylallyl diphosphate + H2O + NADP+  (cytosol)
   Genes: B755_RS0113850

9. 1-hydroxy-2-methyl-2-(E)-butenyl 4-diphosphate reductase (ipdp) (IPDPS), EC 1.17.1.2
   1-hydroxy-2-methyl-2-(E)-butenyl 4-diphosphate + H+ + NADH => H2O + Isopentenyl diphosphate + NAD+  (cytosol)
   Genes: B755_RS0113850

10. all-trans-Heptaprenyltransferase (HETT), EC 2.5.1.90
   all-trans-Heptaprenyl diphosphate + Isopentenyl diphosphate => all-trans-Octaprenyl diphosphate + Diphosphate  (cytosol)

11. trans-hexaprenyltranstransferase (HEXTT), EC 2.5.1.30
   all-trans-Hexaprenyl diphosphate + Isopentenyl diphosphate => all-trans-Heptaprenyl diphosphate + Diphosphate  (cytosol)

12. Hexaprenyl-pyrophosphate-synthase (IPFPHS), EC 2.5.1.83
   Farnesyl diphosphate + 3 Isopentenyl diphosphate => all-trans-Hexaprenyl diphosphate + 3 Diphosphate  (cytosol)

13. isopentenyl-diphosphateNAD(P)+ oxidoreductase (IPDPS2), EC 1.17.1.2
   1-hydroxy-2-methyl-2-(E)-butenyl 4-diphosphate + H+ + NADPH => H2O + Isopentenyl diphosphate + NADP+  (cytosol)
   Genes: B755_RS0113850

14. solanesyl-diphosphate:4-hydroxybenzoate nonaprenyltransferase (SDPNPT)
   4-hydroxybenzoate + all-trans-Nonaprenyl diphosphate; solanesyl diphosphate <=> Nonaprenyl-4-hydroxybenzoate + Diphosphate  (cytosol)
   Genes: B755_RS0107960